One subsystem of Path2Models BMID000000142477, a genome-scale metabolic model of Sulfolobus islandicus (strain REY15A): 2 reactions and 3 genes.
The model assigns no subsystems; reactions are grouped by the KEGG pathway of their KEGG reaction, so a group may be only a fragment of its pathway. Arrows are two-way because the pipeline did not curate directions.

1. L-Phenylalanine:2-oxoglutarate aminotransferase, EC 2.6.1.1, 2.6.1.24, 2.6.1.42, 2.6.1.5, 2.6.1.57, 2.6.1.58, 2.6.1.60, 2.6.1.7, 2.6.1.9
   2-oxoglutarate + L-phenylalanine <-> keto-phenylpyruvate + L-glutamate  (intracellular)
   Genes: hisC or SIRE_RS07875 or SIRE_RS06010

2. L-phenylalanine:pyruvate aminotransferase, EC 2.6.1.58
   pyruvate + L-phenylalanine <-> keto-phenylpyruvate + L-alanine zwitterion  (intracellular)
   Genes: SIRE_RS06010 or hisC or SIRE_RS07875

Subsystem: Tropane, piperidine and pyridine alkaloid biosynthesis